Lactobacillus paralimentarius DSM 13961 = JCM 10707 (Tjmoutinho/Lactobacillus): Terpenoid backbone biosynthesis
Organism: Companilactobacillus paralimentarius
9 reactions and 8 genes.
The model file names no subsystems; reactions are grouped by the subsystem or pathway that their identifiers have in BiGG, VMH, KEGG or MetaCyc, so a group may be only a fragment of its pathway.

- ATP + Mevalonic acid <-> ADP + H+ + 5-phosphomevalonate in the cytosol. ATP:(R)-mevalonate 5-phosphotransferase (EC 2.7.1.36), encoded by 1423765_._3_._peg_._448 or 1423765_._3_._peg_._1179.
- ATP + H+ + 5-phosphomevalonate <-> ADP + 5-diphosphomevalonate in the cytosol. ATP:(R)-5-phosphomevalonate phosphotransferase (EC 2.7.4.2), encoded by 1423765_._3_._peg_._446.
- ATP + 5-diphosphomevalonate -> ADP + Phosphate + CO2 + Isopentenyldiphosphate in the cytosol. ATP:(R)-5-diphosphomevalonate carboxy-lyase (adding ATP; isopentenyl-diphosphate-forming) (EC 4.1.1.33), encoded by 1423765_._3_._peg_._447.
- Isopentenyldiphosphate <-> DMAPP in the cytosol. Isopentenyl-diphosphate delta3-delta2-isomerase (EC 5.3.3.2), encoded by 1423765_._3_._peg_._445.
- Isopentenyldiphosphate + DMAPP -> PPi + H+ + Geranyldiphosphate in the cytosol. Dimethylallyl-diphosphate:isopentenyl-diphosphate (EC 2.5.1.1), encoded by 1423765_._3_._peg_._178.
- Isopentenyldiphosphate + Geranyldiphosphate -> PPi + H+ + Farnesyldiphosphate in the cytosol. Geranyl-diphosphate:isopentenyl-diphosphate geranyltrans-transferase (EC 2.5.1.10), encoded by 1423765_._3_._peg_._178 or 1423765_._3_._peg_._178.
- 8 Isopentenyldiphosphate + Farnesyldiphosphate <-> 8 PPi + 8 H+ + Bactoprenyl diphosphate in the cytosol. Undecaprenyl diphosphate synthase (EC 2.5.1.31), encoded by 1423765_._3_._peg_._119.
- 3 Isopentenyldiphosphate + Farnesyldiphosphate -> 3 PPi + 3 H+ + all-trans-Hexaprenyl diphosphate in the cytosol. (2E,6E)-farnesyl-diphosphate:isopentenyl-diphosphate farnesyltranstransferase (adding 3 isopentenyl units) (EC 2.5.1.83), no gene assigned.
- 2 NAD + CoA + Mevalonic acid <-> 2 NADH + 2 H+ + HMG-CoA in the cytosol. (R)-Mevalonate:NAD+ oxidoreductase (CoA-acetylating) (EC 1.1.1.88), encoded by 1423765_._3_._peg_._1843.

Genes: 1423765_._3_._peg_._445, 1423765_._3_._peg_._447, 1423765_._3_._peg_._448, 1423765_._3_._peg_._1179, 1423765_._3_._peg_._1843, 1423765_._3_._peg_._178, 1423765_._3_._peg_._446, 1423765_._3_._peg_._119